Path2Models BMID000000142310: D-Glutamine and D-glutamate metabolism
Organism: Roseburia intestinalis XB6B4
5 reactions and 9 genes.
The model assigns no subsystems; reactions are grouped by the KEGG pathway of their KEGG reaction, so a group may be only a fragment of its pathway. Arrows are two-way because the pipeline did not curate directions.

1. UDP-N-acetylmuramoyl-L-alanine:D-glutamate ligase(ADP-forming) (MNXR5205_i), EC 6.3.2.9
   H(+) + ADP + phosphate + UDP-N-acetylmuramoyl-L-alanyl-D-glutamate(4-) ⇌ UDP-N-acetylmuramoyl-L-alaninate(3-) + ATP + D-glutamate  (intracellular)
   Genes: RO1_11520 or RO1_21100

2. UDP-N-acetylmuramate:L-alanine ligase (ADP-forming) (MNXR55986_i), EC 6.3.2.8
   H(+) + UDP-N-acetylmuramoyl-L-alaninate(3-) + ADP + phosphate ⇌ ATP + L-alanine zwitterion + UDP-N-acetyl-alpha-D-muramate  (intracellular)
   Genes: RO1_36720

3. L-Glutamine amidohydrolase (MNXR32746_i), EC 1.4.1.13, 1.4.7.1, 3.5.1.2, 3.5.1.38, 4.3.3.6, 6.3.5.4, 6.3.5.5
   H2O + L-glutamine zwitterion ⇌ NH4(+) + L-glutamate  (intracellular)
   Genes: RO1_05130 or RO1_24860

4. L-Glutamate:NADP+ oxidoreductase (deaminating) (MNXR33333_i), EC 1.4.1.13, 1.4.1.2, 1.4.1.3, 1.4.1.4
   H2O + NADP(+) + L-glutamate ⇌ H(+) + NH4(+) + 2-oxoglutarate + NADPH  (intracellular)
   Genes: RO1_41920 or RO1_11110 or RO1_23630 or RO1_26550

5. L-glutamate:NAD+ oxidoreductase (deaminating) (MNXR32818_i), EC 1.4.1.2, 1.4.1.3, 1.4.1.4
   H2O + NAD(+) + L-glutamate ⇌ H(+) + NADH(2-) + NH4(+) + 2-oxoglutarate  (intracellular)
   Genes: RO1_41920 or RO1_11110 or RO1_23630 or RO1_26550